A KEGG organism pathway
Organism: Escherichia coli NA114 (UPEC) (Prokaryotes > Bacteria > Enterobacteria > Escherichia)
Derived from the reference map by orthology, which does not show that the pathway is active here.

[Reactions]
2-Hydroxy-2,4-pentadienoate => 4-Hydroxy-2-oxopentanoate. 2-Hydroxy-2,4-pentadienoate + H2O <=> 4-Hydroxy-2-oxopentanoate (R02601, EC 4.2.1.80). Catalysed by 2-keto-4-pentenoate hydratase: mhpD (ECNA114_0333).
4-Hydroxy-2-oxopentanoate => Pyruvate + Acetaldehyde. Acetaldehyde + Pyruvate <=> 4-Hydroxy-2-oxopentanoate (R00750, EC 4.1.3.39). Catalysed by 4-hydroxy 2-oxovalerate aldolase: mhpE (ECNA114_0335).
Acetaldehyde <=> Acetyl-CoA. Acetaldehyde + CoA + NAD+ <=> Acetyl-CoA + NADH + H+ (R00228, EC 1.2.1.10). Catalysed by acetaldehyde dehydrogenase: mhpF (ECNA114_0334).

The pathway described above: Xylene degradation - Escherichia coli NA114 (UPEC)
KEGG pathway ena00622
Class: Metabolism > Xenobiotics biodegradation and metabolism
